One subsystem of KBase model GCF_000015665.1, a genome-scale metabolic model of Prochlorococcus marinus str. MIT 9515: 3 reactions and 3 genes.
The model file names no subsystems; reactions are grouped by the subsystem or pathway that their identifiers have in BiGG, VMH, KEGG or MetaCyc, so a group may be only a fragment of its pathway.

1. UDP-N-acetylmuramate:L-alanine ligase (ADP-forming), EC 6.3.2.8
   ATP + L-Alanine + UDP-MurNAc → ADP + Phosphate + H+ + UDP-N-acetylmuramoyl-L-alanine  (cytosol)
   Genes: murC
   KEGG R03193

2. UDP-N-acetylmuramoyl-L-alanine:D-glutamate ligase(ADP-forming), EC 6.3.2.9
   ATP + D-Glutamate + UDP-N-acetylmuramoyl-L-alanine → ADP + Phosphate + H+ + UDP-N-acetylmuramoyl-L-alanyl-D-glutamate  (cytosol)
   Genes: murD
   KEGG R02783

3. glutamate racemase, EC 5.1.1.3
   L-Glutamate ⇌ D-Glutamate  (cytosol)
   Genes: murI
   KEGG R00260

Subsystem: D-Glutamine and D-glutamate metabolism